One subsystem of AGORA2 Bacillus cereus BAG1X1 1, a genome-scale metabolic model of Bacillus cereus BAG1X1 1, version 2.01: 15 reactions and 25 genes.

- 1-Pyrroline-5-carboxylate + 2 H2O + NAD+ → L-glutamate + H+ + NADH in the cytosol. 1-pyrroline-5-carboxylate dehydrogenase (EC 1.5.1.12), encoded by ICC_RS29380. MetaNetX MNXR69619.
- ATP + L-glutamate + H+ ⇌ ADP + L-Glutamyl 1-phosphate in the cytosol. ATP:L-glutamate 1-phosphotransferase, encoded by WP_001036333.1 or ICC_RS02230.
- ATP + L-glutamate + Ammonium → ADP + L-glutamine + H+ + phosphate in the cytosol. Glutamine Synthetase (EC 6.3.1.2), encoded by 1053170.3.1886_18.peg. Rhea 16172; KEGG R00253; MetaNetX MNXR100024.
- D-Glutamyl-peptide + L-glutamine ⇌ 5-L-Glutamyl-D-glutamyl-peptide + Ammonium in the cytosol. L-Glutamine:D-glutamyl-peptide 5-glutamyltransferase, encoded by WP_000635339.1 or ICC_RS07875.
- L-glutamine + H2O → L-glutamate + Ammonium in the cytosol. glutaminase (EC 1.4.1.13, 1.4.7.1, 3.5.1.2, 3.5.1.38, 4.3.3.6, 6.3.4.2, 6.3.5.2, 6.3.5.4, 6.3.5.5), encoded by 1053170.3.5513.peg or 1053170.3.5871.peg. Rhea 15892; KEGG R00256; MetaNetX MNXR100030.
- L-glutamate + H+ → 4-Aminobutanoate + CO2 in the cytosol. Glutamate Decarboxylase (EC 4.1.1.15), encoded by (WP_016082861.1 or ICC_RS24030) or (ICC_RS07880 or WP_016080448.1 or WP_016079528.1). Rhea 17788; KEGG R00261; MetaNetX MNXR95942.
- 4-Aminobutanoate + 2-Oxoglutarate → L-glutamate + Succinic semialdehyde in the cytosol. 4-aminobutyrate transaminase (EC 2.6.1.19), encoded by ICC_RS29310.
- L-glutamate + H2O + NAD+ → 2-Oxoglutarate + H+ + NADH + Ammonium in the cytosol. glutamate dehydrogenase (NAD) (EC 1.4.1.4), encoded by 1053170.3.4131_6.peg. MetaNetX MNXR82979.
- 2-Oxoglutarate + D-alanine ⇌ D-Glutamate + Pyruvate in the cytosol. D-alanine transaminase (EC 2.6.1.21), encoded by (ICC_RS01730 or ICC_RS16405) or (WP_016079704.1 or WP_016081777.1). MetaNetX MNXR629.
- D-Glutamate ⇌ 5-Oxo-D-proline + H2O in the cytosol. D-Glutamate hydro-lyase (cyclizing), encoded by ICC_RS05490 or WP_000621693.1.
- D-Glutamate ⇌ L-glutamate in the cytosol. glutamate racemase (EC 5.1.1.3), encoded by 1053170.3.1067.peg. MetaNetX MNXR31606.
- L-glutamate + H2O + NADP+ ⇌ 2-Oxoglutarate + H+ + NADPH + Ammonium in the cytosol. glutamate dehydrogenase (NADP) (EC 1.4.1.4), encoded by 1053170.3.4131_2.peg. MetaNetX MNXR82980.
- 2 L-glutamate + NADP+ ⇌ 2-Oxoglutarate + L-glutamine + H+ + NADPH in the cytosol. L-Glutamate:NADP+ oxidoreductase (transaminating) (EC 1.4.1.13), encoded by ICC_RS28550 and unknown gene. MetaNetX MNXR31609.
- 2-Oxoglutarate + L-glutamine + H+ + NADH → 2 L-glutamate + NAD+ in the cytosol. glutamate synthase (NADH2) (EC 1.4.1.13), encoded by 1053170.3.5841_1.peg. MetaNetX MNXR31608.
- L-Glutamate 5-semialdehyde + H2O + NAD+ → L-glutamate + 2 H+ + NADH in the cytosol. 1-pyrroline-5-carboxylate dehydrogenase (EC 1.5.1.12), encoded by ICC_RS29380. MetaNetX MNXR32297.

Genes: ICC_RS29310, ICC_RS01730, ICC_RS16405, WP_016079704.1, WP_016081777.1, WP_001036333.1, ICC_RS02230, 1053170.3.1886_18.peg, WP_016082861.1, ICC_RS24030, ICC_RS07880, WP_016080448.1, WP_016079528.1, 1053170.3.4131_6.peg, 1053170.3.4131_2.peg, WP_000635339.1, ICC_RS07875, ICC_RS05490, WP_000621693.1, 1053170.3.5513.peg, 1053170.3.5871.peg, ICC_RS28550, 1053170.3.1067.peg, 1053170.3.5841_1.peg, ICC_RS29380

Subsystem: Glutamate metabolism